2702.463 (emmamglass/bacterialvaginosis_interactions): Folate biosynthesis
Organism: Gardnerella vaginalis
8 reactions and 5 genes.
The model file names no subsystems; reactions are grouped by the subsystem or pathway that their identifiers have in BiGG, VMH, KEGG or MetaCyc, so a group may be only a fragment of its pathway.
Gene identifiers with a prefix, such as rha:RHA1_ro06665, appear to be sequence matches in KEGG and can belong to other species.

- Chorismate + L-Glutamine <=> ADC + L-Glutamate in the cytosol. Aminodeoxychorismate Synthase (EC 2.6.1.85), encoded by rha:RHA1_ro06665 or hco:LOKO_02855.
- Dihydropteroate + ATP + L-Glutamate => Dihydrofolate + ADP + Phosphate + H+ in the cytosol. 7,8-dihydrofolate synthetase (EC 6.3.2.12, 6.3.2.17), encoded by gvg:HMPREF0421_21186.
- H2O + GTP => Formamidopyrimidine nucleoside triphosphate + H+ in the cytosol. Gtp 8,9-Hydrolase (EC 3.5.4.16), encoded by ful:C4N20_06915.
- H2O + Formamidopyrimidine nucleoside triphosphate <=> 2,5-Diaminopyrimidine nucleoside triphosphate + Formate + H+ in the cytosol. Formamidopyrimidine Nucleoside Triphosphate Amidohydrolase (EC 3.5.4.16), encoded by ful:C4N20_06915.
- 2,5-Diaminopyrimidine nucleoside triphosphate <=> 2,5-Diamino-6-(5'-triphosphoryl-3',4'-trihydroxy-2'-oxopentyl)- amino-4-oxopyrimidine in the cytosol. 2,5-Diaminopyrimidine Nucleoside Triphosphate Mutase (EC 3.5.4.16), encoded by ful:C4N20_06915.
- 2,5-Diamino-6-(5'-triphosphoryl-3',4'-trihydroxy-2'-oxopentyl)- amino-4-oxopyrimidine => 7,8-Dihydroneopterin 3'-triphosphate + H2O in the cytosol. 2-Amino-4-Hydroxy-6-(Erythro-1,2,3-Trihydroxypropyl) Dihydropteridine Triphosphate Hydrolase (EC 3.5.4.16), encoded by ful:C4N20_06915.
- Dihydroneopterin <=> Glycolaldehyde + 6-hydroxymethyl dihydropterin in the cytosol. Dihydroneopterin Aldolase (EC 4.1.2.25), encoded by gvh:HMPREF9231_1112.
- 6-hydroxymethyl dihydropterin + ATP <=> 2-Amino-4-hydroxy-6-hydroxymethyl-7-8-dihydropteridinediphosphate + AMP + 2 H+ in the cytosol. 2-amino-4-hydroxy-6-hydroxymethyldihydropteridine diphosphokinase (EC 2.7.6.3), encoded by gvh:HMPREF9231_1112.

Genes: rha:RHA1_ro06665, hco:LOKO_02855, gvg:HMPREF0421_21186, ful:C4N20_06915, gvh:HMPREF9231_1112